# De Novo Triacylglycerol Biosynthesis TG(14:0/22:0/20:2(11Z,14Z)) (SMP0032505, PW033405)

Organism: Homo sapiens
Category: Metabolic

## Description
A triglyceride (TG, triacylglycerol, TAG, or triacylglyceride) is an ester derived from glycerol and three fatty acids. Triglycerides are the main constituents of body fat in humans and other animals, as well as vegetable fat. They are also present in the blood to enable the bidirectional transference of adipose fat and blood glucose from the liver, and are a major component of human skin oils. (Wikipedia) De novo biosynthesis of triglycerides is also known as the phosphatidic acid pathway, and it is mainly associated with the liver and adipose tissue. All membrane-localized enzymes are coloured dark green in the image. First, dihydroxyacetone phosphate (or glycerone phosphate) from glycolysis is used by the cytosolic enzyme glycerol-3-phosphate dehydrogenase [NAD(+)] to synthesize sn-glycerol 3-phosphate. Second, the mitochondrial outer membrane enzyme glycerol-3-phosphate acyltransferase esterifies an acyl-group to the sn-1 position of sn-glycerol 3-phosphate to form 1-acyl-sn-glycerol 3-phosphate (lysophosphatidic acid or LPA). The next three steps are localized to the endoplasmic reticulum membrane. The enzyme 1-acyl-sn-glycerol-3-phosphate acyltransferase converts LPA into phosphatidic acid (1,2-diacyl-sn-glycerol 3-phosphate) by esterifying an acyl-group to the sn-2 position of the glycerol backbone. Next, magnesium-dependent phosphatidate phosphatase catalyzes the conversion of phosphatidic acid into diacylglycerol. Last, the enzyme diacylglycerol O-acyltransferase synthesizes triacylglycerol from diacylglycerol and a fatty acyl-CoA.

## Proteins
Glycerol-3-phosphate acyltransferase 1, mitochondrial (GPAM, Q9HCL2); Glycerol-3-phosphate dehydrogenase [NAD(+)], cytoplasmic (GPD1, P21695); 1-acyl-sn-glycerol-3-phosphate acyltransferase alpha (AGPAT1, Q99943); Diacylglycerol O-acyltransferase 1 (DGAT1, O75907); Phosphatidate phosphatase LPIN1 (LPIN1, Q14693)

## Metabolites
Coenzyme A; DG(14:0/22:0/0:0); Dihydroxyacetone phosphate; Docosanoyl-CoA; Eicosadienoyl-CoA; Glycerol 3-phosphate; Hydrogen Ion; LPA(14:0/0:0); NAD; NADH; PA(14:0/22:0); Phosphate; TG(14:0/22:0/20:2(11Z,14Z)); Tetradecanoyl-CoA; Water

## Reactions and transport
1. NADH + Dihydroxyacetone phosphate + Hydrogen Ion => NAD + Glycerol 3-phosphate; catalyst: Glycerol-3-phosphate dehydrogenase [NAD(+)], cytoplasmic (GPD1)
2. Tetradecanoyl-CoA + Glycerol 3-phosphate => Coenzyme A + LPA(14:0/0:0); catalyst: Glycerol-3-phosphate acyltransferase 1, mitochondrial (GPAM)
3. LPA(14:0/0:0) + Docosanoyl-CoA => Coenzyme A + PA(14:0/22:0); catalyst: 1-acyl-sn-glycerol-3-phosphate acyltransferase alpha (AGPAT1)
4. Water + PA(14:0/22:0) => DG(14:0/22:0/0:0) + Phosphate; catalyst: Phosphatidate phosphatase LPIN1 (LPIN1)
5. DG(14:0/22:0/0:0) + Eicosadienoyl-CoA => Coenzyme A + TG(14:0/22:0/20:2(11Z,14Z)); catalyst: Diacylglycerol O-acyltransferase 1 (DGAT1)

## Linked pathways
Glycolysis via Dihydroxyacetone phosphate

## References
PMID 18238778, PMID 21873652, PMID 16214399, PMID 8944226, PMID 24549054, PMID 7772607, PMID 14702039, PMID 17974005